A KEGG organism pathway
Organism: Helicobacter pylori F16 (Prokaryotes > Bacteria > Campylobacterota > Helicobacter) (part 2 of 2)
Derived from the reference map by orthology, which does not show that the pathway is active here.

Further reactions:
* trans,trans-Farnesyl diphosphate <=> all-trans-Octaprenyl diphosphate. trans,trans-Farnesyl diphosphate + 5 Isopentenyl diphosphate <=> all-trans-Octaprenyl diphosphate + 5 Diphosphate (R09248, EC 2.5.1.90). Catalysed by octaprenyl-diphosphate synthase: ispB (HPF16_0248).
* Acyl-carrier protein + Malonyl-CoA <=> Malonyl-[acyl-carrier protein]. Malonyl-CoA + Acyl-carrier protein <=> CoA + Malonyl-[acyl-carrier protein] (R01626, EC 2.3.1.39). Catalysed by [acyl-carrier-protein] S-malonyltransferase: fabD (HPF16_0103).
* Acetyl-CoA <=> Malonyl-CoA. ATP + Acetyl-CoA + HCO3- <=> ADP + Orthophosphate + Malonyl-CoA (R00742, EC 6.4.1.2). Catalysed by acetyl-CoA carboxylase, biotin carboxylase subunit: accC (HPF16_1027); acetyl-CoA carboxylase carboxyl transferase subunit alpha: accA (HPF16_0801); acetyl-CoA carboxylase carboxyl transferase subunit beta: accD (HPF16_0929); acetyl-CoA carboxylase biotin carboxyl carrier protein: accB (HPF16_1026).
* Acetate <=> Acetyl-CoA. ATP + Acetate + CoA <=> AMP + Diphosphate + Acetyl-CoA (R00235, EC 6.2.1.1). Catalysed by acetyl-CoA synthetase: acoE (HPF16_0406).
* Malonyl-CoA <=> Dodecanoyl-[acyl-carrier protein]. Malonyl-CoA + Acetyl-CoA <=> Dodecanoyl-[acyl-carrier protein] (R11671). Catalysed by 3-oxoacyl-[acyl-carrier protein] reductase: fabG (HPF16_0798); enoyl-[acyl-carrier protein] reductase I: fabI (HPF16_0201); [acyl-carrier-protein] S-malonyltransferase: fabD.
* L-Aspartate <=> Oxaloacetate. L-Aspartate + 2-Oxoglutarate <=> Oxaloacetate + L-Glutamate (R00355, EC 2.6.1.1). Catalysed by aspartate aminotransferase: aspB.
* Pyruvate <=> Phosphoenolpyruvate. ATP + Pyruvate + H2O <=> AMP + Phosphoenolpyruvate + Orthophosphate (R00199, EC 2.7.9.2). Catalysed by pyruvate, water dikinase: ppsA (HPF16_0132).
* Pyruvate <=> Acetyl-CoA. 2 Reduced ferredoxin + Acetyl-CoA + CO2 + 2 H+ <=> 2 Oxidized ferredoxin + Pyruvate + CoA (R01196, EC 1.2.7.1, 1.2.7.11). Catalysed by pyruvate ferredoxin oxidoreductase alpha subunit: porA (HPF16_1053); pyruvate ferredoxin oxidoreductase beta subunit: porB (HPF16_1054); pyruvate ferredoxin oxidoreductase delta subunit: porD (HPF16_1052); pyruvate ferredoxin oxidoreductase gamma subunit: porG (HPF16_1051); 2-oxoglutarate/2-oxoacid ferredoxin oxidoreductase subunit alpha: oorA (HPF16_0769); 2-oxoglutarate/2-oxoacid ferredoxin oxidoreductase subunit beta: oorB (HPF16_0768).
* 4-Coumarate <=> 4-Hydroxystyrene. 4-Coumarate <=> 4-Hydroxystyrene + CO2 (R02952, EC 4.1.1.102). Catalysed by flavin prenyltransferase: ubiD.
* L-Tyrosine <=> 3-(4-Hydroxyphenyl)pyruvate. L-Tyrosine + 2-Oxoglutarate <=> 3-(4-Hydroxyphenyl)pyruvate + L-Glutamate (R00734, EC 2.6.1.1). Catalysed by aspartate aminotransferase: aspB.
* Dimethylallyl diphosphate <=> tRNA containing 6-isopentenyladenosine. Dimethylallyl diphosphate + tRNA adenine <=> Diphosphate + tRNA containing 6-isopentenyladenosine (R01122, EC 2.5.1.75). Catalysed by tRNA dimethylallyltransferase: miaA (HPF16_1312).
* Dimethylallyl diphosphate <=> 1-Hydroxy-2-methyl-2-butenyl 4-diphosphate. Dimethylallyl diphosphate + 2 Oxidized ferredoxin + H2O <=> 1-Hydroxy-2-methyl-2-butenyl 4-diphosphate + 2 Reduced ferredoxin + 2 H+ (R08210, EC 1.17.7.4). Catalysed by 4-hydroxy-3-methylbut-2-en-1-yl diphosphate reductase: ispH.
* Chorismate <=> 3-[(1-Carboxyvinyl)oxy]benzoate. Chorismate <=> 3-[(1-Carboxyvinyl)oxy]benzoate + H2O (R10666, EC 4.2.1.151). Catalysed by chorismate dehydratase: HPF16_0582.
* 3-[(1-Carboxyvinyl)oxy]benzoate <=> 6-Amino-6-deoxyfutalosine. S-Adenosyl-L-methionine + 3-[(1-Carboxyvinyl)oxy]benzoate + H2O <=> 6-Amino-6-deoxyfutalosine + L-Methionine + HCO3- (R10667, EC 2.5.1.120). Catalysed by aminodeoxyfutalosine synthase: HPF16_0663.
* 6-Amino-6-deoxyfutalosine <=> Dehypoxanthine futalosine. 6-Amino-6-deoxyfutalosine + H2O <=> Dehypoxanthine futalosine + Adenine (R10668, EC 3.2.2.30). Catalysed by adenosylhomocysteine/aminodeoxyfutalosine nucleosidase: HPF16_0102.
* Dehypoxanthine futalosine <=> Cyclic dehypoxanthine futalosine. Dehypoxanthine futalosine + S-Adenosyl-L-methionine <=> Cyclic dehypoxanthine futalosine + 5'-Deoxyadenosine + L-Methionine (R08588, EC 1.21.98.1). Catalysed by cyclic dehypoxanthinyl futalosine synthase: HPF16_0665.
* Cyclic dehypoxanthine futalosine <=> 1,4-Dihydroxy-6-naphthoate. Cyclic dehypoxanthine futalosine <=> 1,4-Dihydroxy-6-naphthoate + Glycerone (R08589, EC 4.1.99.29). Catalysed by 5,8-dihydroxy-2-naphthoate synthase: HPF16_0161.
* 6-Amino-6-deoxyfutalosine <=> Futalosine. 6-Amino-6-deoxyfutalosine + H2O <=> Futalosine + Ammonia (R10695, EC 3.5.4.40). Catalysed by aminodeoxyfutalosine deaminase: orf1 (HPF16_0274).
* 2-Oxoglutarate <=> Succinyl-CoA. 2 Reduced ferredoxin + Succinyl-CoA + CO2 + 2 H+ <=> 2 Oxidized ferredoxin + 2-Oxoglutarate + CoA (R01197, EC 1.2.7.11, 1.2.7.3). Catalysed by 2-oxoglutarate/2-oxoacid ferredoxin oxidoreductase subunit alpha: oorA; 2-oxoglutarate/2-oxoacid ferredoxin oxidoreductase subunit beta: oorB; 2-oxoglutarate ferredoxin oxidoreductase subunit delta: oorD (HPF16_0770); 2-oxoglutarate ferredoxin oxidoreductase subunit gamma: oorC (HPF16_0767).
* Uroporphyrinogen I <=> Coproporphyrinogen I. Uroporphyrinogen I <=> Coproporphyrinogen I + 4 CO2 (R04972, EC 4.1.1.37). Catalysed by uroporphyrinogen decarboxylase: hemE.
* Heme <=> Biliverdin-IX-delta. Heme + 3 Reduced acceptor + 3 Oxygen <=> Biliverdin-IX-delta + CO + Fe2+ + 3 Acceptor + 3 H2O (R11816, EC 1.14.99.58). Catalysed by heme oxygenase (biliverdin-IX-beta and delta-forming): HPF16_0325.
* 3-Phospho-D-glycerate <=> 3-Phospho-D-glyceroyl phosphate. ATP + 3-Phospho-D-glycerate <=> ADP + 3-Phospho-D-glyceroyl phosphate (R01512, EC 2.7.2.3). Catalysed by phosphoglycerate kinase: pgk (HPF16_0054).
* 3-Phospho-D-glycerate <=> 3-Phosphonooxypyruvate. 3-Phospho-D-glycerate + NAD+ <=> 3-Phosphonooxypyruvate + NADH + H+ (R01513, EC 1.1.1.95). Catalysed by D-3-phosphoglycerate dehydrogenase / 2-oxoglutarate reductase: serA (HPF16_0999).
* L-Serine <=> Pyruvate. L-Serine <=> Pyruvate + Ammonia (R00220, EC 4.3.1.17). Catalysed by L-serine dehydratase: sdaA (HPF16_0141).
* L-Serine <=> O-Phospho-L-serine. O-Phospho-L-serine + H2O <=> L-Serine + Orthophosphate (R00582, EC 3.1.3.3). Catalysed by phosphoserine phosphatase: serB (HPF16_0661).
* L-Cystathionine <=> L-Homocysteine. L-Cystathionine + H2O <=> L-Homocysteine + Ammonia + Pyruvate (R01286, EC 4.4.1.13). Catalysed by cysteine-S-conjugate beta-lyase: metB (HPF16_0119).
* 2-Oxo-5-methylthiopentanoic acid <=> Homomethionine. 2-Oxo-5-methylthiopentanoic acid + L-Amino acid <=> Homomethionine + 2-Oxo acid (R08622, EC 2.6.1.-). Catalysed by branched-chain amino acid aminotransferase: ilvE.
* 2-Phospho-D-glycerate <=> Phosphoenolpyruvate. 2-Phospho-D-glycerate <=> Phosphoenolpyruvate + H2O (R00658, EC 4.2.1.11). Catalysed by enolase 1/2/3: eno (HPF16_0163).
* 2-Phospho-D-glycerate <=> 3-Phospho-D-glycerate (R01518, EC 5.4.2.12). Catalysed by 2,3-bisphosphoglycerate-independent phosphoglycerate mutase: pgm (HPF16_0957).
* Ammonia <=> L-Glutamine. L-Glutamine + H2O <=> L-Glutamate + Ammonia (R00256, EC 6.3.5.5). Catalysed by carbamoyl-phosphate synthase large subunit: carB; carbamoyl-phosphate synthase small subunit: carA.
* L-Proline <=> (S)-1-Pyrroline-5-carboxylate. L-Proline + NAD+ <=> (S)-1-Pyrroline-5-carboxylate + NADH + H+ (R01248, EC 1.5.1.2). Catalysed by pyrroline-5-carboxylate reductase: proC (HPF16_1098).
* L-Proline <=> (S)-1-Pyrroline-5-carboxylate. L-Proline + NADP+ <=> (S)-1-Pyrroline-5-carboxylate + NADPH + H+ (R01251, EC 1.5.1.2). Catalysed by pyrroline-5-carboxylate reductase: proC.
* L-Proline <=> (S)-1-Pyrroline-5-carboxylate. L-Proline + Quinone <=> (S)-1-Pyrroline-5-carboxylate + Hydroquinone (R01253, EC 1.5.5.2). Catalysed by RHH-type transcriptional regulator, proline utilization regulon repressor / proline dehydrogenase / delta 1-pyrroline-5-carboxylate dehydrogenase: putA (HPF16_0061).
* Phosphatidate <=> CDP-diacylglycerol. CDP-diacylglycerol + H2O <=> CMP + Phosphatidate (R01797, EC 3.6.1.26). Catalysed by CDP-diacylglycerol pyrophosphatase: cdh (HPF16_0493).
* CDP-diacylglycerol <=> Phosphatidylserine. CDP-diacylglycerol + L-Serine <=> CMP + Phosphatidylserine (R01800, EC 2.7.8.8). Catalysed by CDP-diacylglycerol---serine O-phosphatidyltransferase: pssA (HPF16_0381).
* Phosphatidylserine <=> Phosphatidylethanolamine. Phosphatidylserine <=> Phosphatidylethanolamine + CO2 (R02055, EC 4.1.1.65). Catalysed by phosphatidylserine decarboxylase: psd (HPF16_0042).
* Phosphatidate <=> CDP-diacylglycerol. CTP + Phosphatidate <=> Diphosphate + CDP-diacylglycerol (R01799, EC 2.7.7.41). Catalysed by phosphatidate cytidylyltransferase: cdsA (HPF16_0223).
* Phosphatidate <=> 1-Acyl-sn-glycerol 3-phosphate. Phosphatidate + CoA <=> 1-Acyl-sn-glycerol 3-phosphate + Acyl-CoA (R02241, EC 2.3.1.51). Catalysed by 1-acyl-sn-glycerol-3-phosphate acyltransferase: plsC (HPF16_0051).
* 1,2-Diacyl-sn-glycerol <=> Phosphatidate. ATP + 1,2-Diacyl-sn-glycerol <=> ADP + Phosphatidate (R02240, EC 2.7.1.107). Catalysed by diacylglycerol kinase (ATP): dgkA (HPF16_0711).
* Phosphatidylcholine <=> (9Z,12Z,15Z)-Octadecatrienoic acid. Phosphatidylcholine + H2O <=> 1-Acyl-sn-glycero-3-phosphocholine + (9Z,12Z,15Z)-Octadecatrienoic acid (R07859, EC 3.1.1.4). Catalysed by phospholipase A1/A2: pldA (HPF16_0854).
* Phosphatidylcholine <=> (9Z,12Z,15Z)-Octadecatrienoic acid. Phosphatidylcholine + H2O <=> 2-Acyl-sn-glycero-3-phosphocholine + (9Z,12Z,15Z)-Octadecatrienoic acid (R07860, EC 3.1.1.32). Catalysed by phospholipase A1/A2: pldA.
* ADP <=> ATP. ATP + NDP <=> ADP + Nucleoside triphosphate (R00331, EC 2.7.4.6). Catalysed by nucleoside-diphosphate kinase: ndk (HPF16_0204).
* S-Adenosylmethioninamine + Putrescine <=> Spermidine. S-Adenosylmethioninamine + Putrescine <=> 5'-Methylthioadenosine + Spermidine (R01920, EC 2.5.1.16). Catalysed by spermidine synthase: speE (HPF16_0528).
* sn-Glycerol 3-phosphate <=> Glycerone phosphate. sn-Glycerol 3-phosphate + NAD+ <=> Glycerone phosphate + NADH + H+ (R00842, EC 1.1.1.94). Catalysed by glycerol-3-phosphate dehydrogenase (NAD(P)+): gpsA (HPF16_0940).
* sn-Glycerol 3-phosphate <=> Glycerone phosphate. sn-Glycerol 3-phosphate + NADP+ <=> Glycerone phosphate + NADPH + H+ (R00844, EC 1.1.1.94). Catalysed by glycerol-3-phosphate dehydrogenase (NAD(P)+): gpsA.
* sn-Glycerol 3-phosphate <=> 1-Acyl-sn-glycerol 3-phosphate. Acyl phosphate + sn-Glycerol 3-phosphate <=> 1-Acyl-sn-glycerol 3-phosphate + Orthophosphate (R12241, EC 2.3.1.275). Catalysed by acyl phosphate:glycerol-3-phosphate acyltransferase: HPF16_1409.
* D-Ribulose 5-phosphate <=> D-Xylulose 5-phosphate (R01529, EC 5.1.3.1). Catalysed by ribulose-phosphate 3-epimerase: rpe (HPF16_1444).
* 2-Polyprenyl-6-methoxy-1,4-benzoquinone <=> 2-Polyprenyl-3-methyl-6-methoxy-1,4-benzoquinone. 2-Polyprenyl-6-methoxy-1,4-benzoquinone + S-Adenosyl-L-methionine <=> 2-Polyprenyl-3-methyl-6-methoxy-1,4-benzoquinone + S-Adenosyl-L-homocysteine (R08774). Catalysed by demethylmenaquinone methyltransferase / 2-methoxy-6-polyprenyl-1,4-benzoquinol methylase: ubiE.
* D-Fructose 1,6-bisphosphate <=> Glycerone phosphate + D-Glyceraldehyde 3-phosphate (R01068, EC 4.1.2.13). Catalysed by fructose-bisphosphate aldolase, class II: fba (HPF16_0184).
* D-Glyceraldehyde 3-phosphate <=> Glycerone phosphate (R01015, EC 5.3.1.1). Catalysed by triosephosphate isomerase (TIM): tpiA (HPF16_0200).
* D-Glyceraldehyde 3-phosphate <=> 3-Phospho-D-glyceroyl phosphate. D-Glyceraldehyde 3-phosphate + Orthophosphate + NAD+ <=> 3-Phospho-D-glyceroyl phosphate + NADH + H+ (R01061, EC 1.2.1.12). Catalysed by glyceraldehyde 3-phosphate dehydrogenase (phosphorylating): gap_2 (HPF16_0053), gap_1 (HPF16_0900).
* D-Glyceraldehyde 3-phosphate + D-Fructose 6-phosphate <=> D-Erythrose 4-phosphate + D-Xylulose 5-phosphate. D-Fructose 6-phosphate + D-Glyceraldehyde 3-phosphate <=> D-Erythrose 4-phosphate + D-Xylulose 5-phosphate (R01067, EC 2.2.1.1). Catalysed by transketolase: tktA (HPF16_0365).
* D-Glyceraldehyde 3-phosphate + Sedoheptulose 7-phosphate <=> D-Xylulose 5-phosphate + D-Ribose 5-phosphate. Sedoheptulose 7-phosphate + D-Glyceraldehyde 3-phosphate <=> D-Ribose 5-phosphate + D-Xylulose 5-phosphate (R01641, EC 2.2.1.1). Catalysed by transketolase: tktA.
* D-Ribose 5-phosphate <=> 5-Phospho-alpha-D-ribose 1-diphosphate. ATP + D-Ribose 5-phosphate <=> AMP + 5-Phospho-alpha-D-ribose 1-diphosphate (R01049, EC 2.7.6.1). Catalysed by ribose-phosphate pyrophosphokinase: prsA (HPF16_0621).
* D-Ribose 5-phosphate <=> D-Ribulose 5-phosphate (R01056, EC 5.3.1.6). Catalysed by ribose 5-phosphate isomerase B: rpiB (HPF16_0785).
* D-Glyceraldehyde 3-phosphate + Sedoheptulose 7-phosphate <=> D-Erythrose 4-phosphate + D-Fructose 6-phosphate. Sedoheptulose 7-phosphate + D-Glyceraldehyde 3-phosphate <=> D-Erythrose 4-phosphate + D-Fructose 6-phosphate (R08575, EC 2.2.1.2). Catalysed by transaldolase: tal (HPF16_1392).
* D-Fructose 6-phosphate <=> D-Fructose 1,6-bisphosphate. D-Fructose 1,6-bisphosphate + H2O <=> D-Fructose 6-phosphate + Orthophosphate (R00762, EC 3.1.3.11). Catalysed by fructose-1,6-bisphosphatase I: fbp (HPF16_1445).
* Indole <=> L-Tryptophan. L-Serine + Indole <=> L-Tryptophan + H2O (R00674, EC 4.2.1.20). Catalysed by tryptophan synthase alpha chain: trpA; tryptophan synthase beta chain: trpB.
* L-Arginine <=> Urea + L-Ornithine. L-Arginine + H2O <=> L-Ornithine + Urea (R00551, EC 3.5.3.1). Catalysed by arginase: rocF (HPF16_1434).
* L-Arginine <=> Agmatine. L-Arginine <=> Agmatine + CO2 (R00566, EC 4.1.1.19). Catalysed by arginine decarboxylase: speA (HPF16_0975).
* Agmatine <=> N-Carbamoylputrescine. Agmatine + H2O <=> N-Carbamoylputrescine + Ammonia (R01416, EC 3.5.3.12). Catalysed by agmatine deiminase: HPF16_1274.
* Agmatine <=> N1-[(S)-3-amino-3-carboxypropyl]agmatine. N1-[(S)-3-amino-3-carboxypropyl]agmatine + NADP+ + H2O <=> Agmatine + L-Aspartate 4-semialdehyde + NADPH + H+ (R13291, EC 1.5.1.55). Catalysed by carboxyaminopropylagmatine dehydrogenase: HPF16_1407.
* N1-[(S)-3-amino-3-carboxypropyl]agmatine <=> N1-(3-Aminopropyl)agmatine. N1-[(S)-3-amino-3-carboxypropyl]agmatine <=> N1-(3-Aminopropyl)agmatine + CO2 (R13284, EC 4.1.1.127). Catalysed by carboxyaminopropylagmatine decarboxylase: nspC (HPF16_0018).
* Prephenate <=> 3-(4-Hydroxyphenyl)pyruvate. Prephenate + NAD+ <=> 3-(4-Hydroxyphenyl)pyruvate + CO2 + NADH + H+ (R01728, EC 1.3.1.12). Catalysed by prephenate dehydrogenase: tyrA (HPF16_0023).
* Isocitrate <=> Oxalosuccinate. Isocitrate + NADP+ <=> Oxalosuccinate + NADPH + H+ (R01899, EC 1.1.1.42). Catalysed by isocitrate dehydrogenase: icd (HPF16_1293).
* Oxalosuccinate <=> 2-Oxoglutarate. Oxalosuccinate <=> 2-Oxoglutarate + CO2 (R00268, EC 1.1.1.42). Catalysed by isocitrate dehydrogenase: icd.
* (S)-Malate <=> Oxaloacetate. (S)-Malate + Quinone <=> Oxaloacetate + Hydroquinone (R00361, EC 1.1.5.4). Catalysed by malate dehydrogenase (quinone): HPF16_0099.
* (S)-Malate <=> Fumarate. (S)-Malate <=> Fumarate + H2O (R01082, EC 4.2.1.2). Catalysed by fumarate hydratase, class II: fumC (HPF16_1256).
* D-Glucose 1-phosphate <=> alpha-D-Glucose 6-phosphate (R00959, EC 5.4.2.2). Catalysed by phosphomannomutase / phosphoglucomutase: algC.
* alpha-D-Glucose 6-phosphate <=> beta-D-Glucose 6-phosphate (R02739, EC 5.3.1.9). Catalysed by glucose-6-phosphate isomerase: pgi (HPF16_1106).
* beta-D-Glucose 6-phosphate <=> D-Glucono-1,5-lactone 6-phosphate. beta-D-Glucose 6-phosphate + NADP+ <=> D-Glucono-1,5-lactone 6-phosphate + NADPH + H+ (R02736, EC 1.1.1.363, 1.1.1.49). Catalysed by glucose-6-phosphate 1-dehydrogenase: zwf (HPF16_1043).
* D-Glucono-1,5-lactone 6-phosphate <=> 6-Phospho-D-gluconate. D-Glucono-1,5-lactone 6-phosphate + H2O <=> 6-Phospho-D-gluconate (R02035, EC 3.1.1.31). Catalysed by 6-phosphogluconolactonase: HPF16_1044.
* beta-D-Glucose 6-phosphate <=> D-Glucono-1,5-lactone 6-phosphate. beta-D-Glucose 6-phosphate + NAD+ <=> D-Glucono-1,5-lactone 6-phosphate + NADH + H+ (R10907, EC 1.1.1.363). Catalysed by glucose-6-phosphate 1-dehydrogenase: zwf.
* alpha-D-Glucose 6-phosphate <=> beta-D-Fructose 6-phosphate (R02740, EC 5.3.1.9). Catalysed by glucose-6-phosphate isomerase: pgi.
* alpha-D-Glucose 6-phosphate <=> D-Fructose 6-phosphate (R13199, EC 5.3.1.9). Catalysed by glucose-6-phosphate isomerase: pgi.
* D-Glucose 1-phosphate <=> D-Glucose 6-phosphate (R08639, EC 5.4.2.2). Catalysed by phosphomannomutase / phosphoglucomutase: algC.
* D-Glucose 6-phosphate <=> D-Glucose. ATP + D-Glucose <=> ADP + D-Glucose 6-phosphate (R00299, EC 2.7.1.2). Catalysed by glucokinase: glk (HPF16_1045).
* D-Glucose 6-phosphate <=> D-Fructose 6-phosphate (R00771, EC 5.3.1.9). Catalysed by glucose-6-phosphate isomerase: pgi.
* Succinate <=> Fumarate. Quinone + Succinate <=> Hydroquinone + Fumarate (R02164, EC 1.3.5.1). Catalysed by succinate dehydrogenase flavoprotein subunit: frdA (HPF16_0198); succinate dehydrogenase iron-sulfur subunit: frdB (HPF16_0197); succinate dehydrogenase subunit C: frdC (HPF16_0199).
* Fe-coproporphyrin III <=> Coproporphyrin III. Fe-coproporphyrin III + 2 H+ <=> Coproporphyrin III + Fe2+ (R11329, EC 4.99.1.9). Catalysed by protoporphyrin/coproporphyrin ferrochelatase: hemH.
* Aminofructose 6-phosphate <=> Iminoerythrose 4-phosphate. Aminofructose 6-phosphate + D-Ribose 5-phosphate <=> Iminoerythrose 4-phosphate + Sedoheptulose 7-phosphate (R06590, EC 2.2.1.1). Catalysed by transketolase: tktA.
* AMP <=> ADP. ATP + AMP <=> 2 ADP (R00127, EC 2.7.4.3). Catalysed by adenylate kinase: adk (HPF16_0743).
* IMP <=> Xanthosine 5'-phosphate. IMP + NAD+ + H2O <=> Xanthosine 5'-phosphate + NADH + H+ (R01130, EC 1.1.1.205). Catalysed by IMP dehydrogenase: guaB (HPF16_0531).
* Xanthosine 5'-phosphate <=> Xanthine. Xanthosine 5'-phosphate + Diphosphate <=> Xanthine + 5-Phospho-alpha-D-ribose 1-diphosphate (R02142, EC 2.4.2.22). Catalysed by xanthine phosphoribosyltransferase: gpt (HPF16_0628).
* Xanthosine 5'-phosphate <=> Xanthosine. Xanthosine 5'-phosphate + H2O <=> Xanthosine + Orthophosphate (R02719, EC 3.1.3.5). Catalysed by 5'/3'-nucleotidase: surE (HPF16_0909).
* Xanthosine <=> Xanthine. Xanthosine + Orthophosphate <=> Xanthine + alpha-D-Ribose 1-phosphate (R02297, EC 2.4.2.1). Catalysed by purine-nucleoside phosphorylase: deoD (HPF16_1117).
* L-Asparagine <=> L-Aspartate. L-Asparagine + H2O <=> L-Aspartate + Ammonia (R00485, EC 3.5.1.1). Catalysed by L-asparaginase: ansB (HPF16_0640).
* Ethanol <=> Acetaldehyde. Ethanol + NADP+ <=> Acetaldehyde + NADPH + H+ (R00746, EC 1.1.1.2). Catalysed by alcohol dehydrogenase (NADP+): HPF16_1046.
* L-Leucine <=> 4-Methyl-2-oxopentanoate. L-Leucine + 2-Oxoglutarate <=> 4-Methyl-2-oxopentanoate + L-Glutamate (R01090, EC 2.6.1.42). Catalysed by branched-chain amino acid aminotransferase: ilvE.
* beta-D-Glucose <=> beta-D-Glucose 6-phosphate. ATP + beta-D-Glucose <=> ADP + beta-D-Glucose 6-phosphate (R01600, EC 2.7.1.2). Catalysed by glucokinase: glk.
* Apo-[acyl-carrier protein] <=> Acyl-carrier protein. CoA + Apo-[acyl-carrier protein] <=> Adenosine 3',5'-bisphosphate + Acyl-carrier protein (R01625, EC 2.7.8.7). Catalysed by holo-[acyl-carrier protein] synthase: acpS (HPF16_0554).
* alpha-D-Glucose <=> alpha-D-Glucose 6-phosphate. ATP + alpha-D-Glucose <=> ADP + alpha-D-Glucose 6-phosphate (R01786, EC 2.7.1.2). Catalysed by glucokinase: glk.
* 5-Phosphoribosylamine <=> 5'-Phosphoribosylglycinamide. ATP + 5-Phosphoribosylamine + Glycine <=> ADP + Orthophosphate + 5'-Phosphoribosylglycinamide (R04144, EC 6.3.4.13). Catalysed by phosphoribosylamine---glycine ligase: purD (HPF16_1152).
* 1-(5'-Phosphoribosyl)-5-amino-4-(N-succinocarboxamide)-imidazole <=> 1-(5'-Phosphoribosyl)-5-amino-4-imidazolecarboxamide. 1-(5'-Phosphoribosyl)-5-amino-4-(N-succinocarboxamide)-imidazole <=> Fumarate + 1-(5'-Phosphoribosyl)-5-amino-4-imidazolecarboxamide (R04559, EC 4.3.2.2). Catalysed by adenylosuccinate lyase: purB (HPF16_1055).
* 2-Octaprenyl-6-methoxy-1,4-benzoquinone <=> 2-Octaprenyl-3-methyl-6-methoxy-1,4-benzoquinone. 2-Octaprenyl-6-methoxy-1,4-benzoquinone + S-Adenosyl-L-methionine <=> 2-Octaprenyl-3-methyl-6-methoxy-1,4-benzoquinone + S-Adenosyl-L-homocysteine (R04990). Catalysed by demethylmenaquinone methyltransferase / 2-methoxy-6-polyprenyl-1,4-benzoquinol methylase: ubiE.
* UDP-glucose <=> D-Glucose 1-phosphate. UTP + D-Glucose 1-phosphate <=> Diphosphate + UDP-glucose (R00289, EC 2.7.7.9). Catalysed by UTP--glucose-1-phosphate uridylyltransferase: galU (HPF16_0655).

Other genes on the map:
* plsX (HPF16_0207): fatty acid/phospholipid synthesis protein [K03621; EC 2.3.1.274]
* HPF16_0604: carbon-nitrogen hydrolase [K12251; EC 3.5.1.53]

This pathway is Biosynthesis of secondary metabolites - Helicobacter pylori F16.
KEGG pathway hef01110

Modules complete in this genome:
* Cysteine biosynthesis, serine => cysteine (M00021)
* Shikimate pathway, phosphoenolpyruvate + erythrose-4P => chorismate (M00022)
* Tryptophan biosynthesis, chorismate => tryptophan (M00023)
* Threonine biosynthesis, aspartate => homoserine => threonine (M00018)
* Heme biosynthesis, plants and bacteria, glutamate => heme (M00121)
